Fructose and mannose metabolism in Lactobacillus helveticus
Subsystem of Lactobacillus helveticus CIRM-BIA 951 (Tjmoutinho/Lactobacillus), a genome-scale metabolic model of Lactobacillus helveticus. It holds 6 reactions and 6 genes.
The model file names no subsystems; reactions are grouped by the subsystem or pathway that their identifiers have in BiGG, VMH, KEGG or MetaCyc, so a group may be only a fragment of its pathway.

- ATP + L-Fucose <=> ADP + H+ + L-Fucose 1-phosphate in the cytosol. ATP:6-deoxy-L-galactose 1-phosphotransferase (EC 2.7.1.52), encoded by 1226334_._3_._peg_._1059.
- ATP + D-Fructose <=> ADP + H+ + D-fructose-1-phosphate in the cytosol. ATP:D-fructose 1-phosphotransferase (EC 2.7.1.3), encoded by 1226334_._3_._peg_._872.
- ATP + D-fructose-1-phosphate <=> ADP + H+ + D-fructose-1,6-bisphosphate in the cytosol. ATP:D-fructose-1-phosphate 6-phosphotransferase (EC 2.7.1.56), encoded by 1226334_._3_._peg_._1059 or 1226334_._3_._peg_._1554.
- D-fructose-1-phosphate <=> Glycerone-phosphate + D-Glyceraldehyde in the cytosol. D-Fructose 1-phosphate D-glyceraldehyde-3-phosphate-lyase (EC 4.1.2.13), encoded by 1226334_._3_._peg_._329.
- L-Rhamnulose 1-phosphate <=> Glycerone-phosphate + L-Lactaldehyde in the cytosol. L-Rhamnulose-1-phosphate lactaldehyde-lyase (EC 4.1.2.19), encoded by 1226334_._3_._peg_._1222.
- ATP + D-Glyceraldehyde <=> ADP + H+ + Glyceraldehyde3-phosphate in the cytosol. ATP:D-glyceraldehyde 3-phosphotransferase (EC 2.7.1.28), encoded by 1226334_._3_._peg_._652.